KBase model GCF_001042675.1: Amino sugar and nucleotide sugar metabolism
Organism: Parascardovia denticolens DSM 10105 = JCM 12538
8 reactions and 6 genes.
The model file names no subsystems; reactions are grouped by the subsystem or pathway that their identifiers have in BiGG, VMH, KEGG or MetaCyc, so a group may be only a fragment of its pathway.

- H2O + N-Acetyl-D-glucosamine 6-phosphate ⇌ Acetate + D-Glucosamine phosphate in the cytosol. N-Acetyl-D-glucosamine-6-phosphate amidohydrolase (EC 3.5.1.25), encoded by PSDT_RS05155.
- D-Glucosamine1-phosphate ⇌ D-Glucosamine phosphate in the cytosol. D-Glucosamine 1-phosphate 1,6-phosphomutase (EC 5.4.2.10), encoded by PSDT_RS06105.
- NADP + UDP-MurNAc ⇌ NADPH + H+ + UDP-N-acetylglucosamine enolpyruvate in the cytosol. UDP-N-acetylmuramate:NADP+ oxidoreductase (EC 1.1.1.158, 1.3.1.98), encoded by PSDT_RS06275.
- UDP-N-acetylglucosamine + Phosphoenolpyruvate ⇌ Phosphate + UDP-N-acetylglucosamine enolpyruvate in the cytosol. Phosphoenolpyruvate:UDP-N-acetyl-D-glucosamine 1-carboxyvinyl-transferase (EC 2.5.1.7), encoded by PSDT_RS01340.
- Acetyl-CoA + D-Glucosamine1-phosphate → CoA + H+ + N-Acetyl-D-glucosamine1-phosphate in the cytosol. Acetyl-CoA:D-glucosamine-1-phosphate N-acetyltransferase (EC 2.3.1.157), encoded by PSDT_RS02700.
- UTP + N-Acetyl-D-glucosamine1-phosphate ⇌ PPi + UDP-N-acetylglucosamine in the cytosol. UTP:N-acetyl-alpha-D-glucosamine-1-phosphate uridylyltransferase (EC 2.7.7.23), encoded by PSDT_RS02700.
- UDP-N-acetylglucosamine ⇌ UDP-N-acetyl-D-galactosamine in the cytosol. UDP-N-acetyl-D-glucosamine 4-epimerase (EC 5.1.3.2, 5.1.3.7), encoded by PSDT_RS05740.
- UDP-N-acetylglucosamine → UDP-N-acetyl-D-mannosamine in the cytosol. UDP-N-acetyl-D-glucosamine 2-epimerase (EC 5.1.3.14), no gene assigned.

Genes: PSDT_RS05740, PSDT_RS05155, PSDT_RS06275, PSDT_RS01340, PSDT_RS02700, PSDT_RS06105